Pyruvate metabolism in an organism or community that the file does not name
Subsystem of MEint4252_SEED_model (celawson87/reverseEcology), a genome-scale metabolic model of an organism or community that the file does not name. It holds 4 reactions and 5 genes.
The model file names no subsystems; reactions are grouped by the subsystem or pathway that their identifiers have in BiGG, VMH, KEGG or MetaCyc, so a group may be only a fragment of its pathway.

1. (S)-lactaldehyde:NAD+ oxidoreductase, EC 1.2.1.21
   L-Lactaldehyde + H2O + NAD <=> 2 H+ + L-Lactate + NADH  (cytosol_0)
   Genes: kb|g.261699.CDS.819 and kb|g.261699.CDS.819

2. (S)-Lactate:ferricytochrome-c 2-oxidoreductase, EC 1.1.2.3
   L-Lactate + 2 Cytochrome c3+ <=> 2 H+ + Pyruvate + 2 Cytochrome c2+  (cytosol_0)
   Genes: kb|g.261699.CDS.651 or kb|g.261699.CDS.131

3. S-(2-Hydroxyacyl)glutathione hydrolase, EC 3.1.2.6
   H2O + (R)-S-Lactoylglutathione => H+ + GSH + D-Lactate  (cytosol_0)
   Genes: kb|g.261699.CDS.14

4. (S)-Malate:NADP+ oxidoreductase(oxaloacetate-decarboxylating), EC 4.1.1.3
   L-Malate + NADP => Pyruvate + CO2 + NADPH  (cytosol_0)
   Genes: kb|g.261699.CDS.1073

Genes: kb|g.261699.CDS.819, kb|g.261699.CDS.14, kb|g.261699.CDS.1073, kb|g.261699.CDS.651, kb|g.261699.CDS.131